Nucleotide salvage pathway in Escherichia coli KTE201
Subsystem of AGORA2 Escherichia coli KTE201, a genome-scale metabolic model of Escherichia coli KTE201, version 2.01. It holds 4 reactions and 6 genes.

- Adenine + 5-Phospho-alpha-D-ribose 1-diphosphate => AMP + Diphosphate in the cytosol. Adenine Phosphoribosyltransferase (EC 2.4.2.7, 2.4.2.8), encoded by A15C_RS10970 or WP_000127356.1. Rhea 16612; KEGG R00190; MetaNetX MNXR95482.
- Guanine + 5-Phospho-alpha-D-ribose 1-diphosphate => GMP + Diphosphate in the cytosol. Guanine Phosphoribosyltransferase (EC 2.4.2.22, 2.4.2.7, 2.4.2.8), encoded by A15C_RS20550 or A15C_RS11845. Rhea 25427; KEGG R01229; MetaNetX MNXR100409.
- Hypoxanthine + 5-Phospho-alpha-D-ribose 1-diphosphate => IMP + Diphosphate in the cytosol. Hypoxanthine Phosphoribosyltransferase (Hypoxanthine) (EC 2.4.2.8), encoded by A15C_RS20550. Rhea 17976; KEGG R01132; MetaNetX MNXR100752.
- 5-Phospho-alpha-D-ribose 1-diphosphate + uracil => Diphosphate + UMP in the cytosol. uracil phosphoribosyltransferase (EC 2.4.2.9), encoded by (WP_001295473.1 or A15C_RS00465) and unknown gene. KEGG R00966; MetaNetX MNXR105142.